Carbon fixation in photosynthetic organisms in Mycobacterium gordonae
Subsystem of 1778.48 (emmamglass/ProbioticsAndWomensHealth), a genome-scale metabolic model of Mycobacterium gordonae. It holds 3 reactions and 5 genes.
The model file names no subsystems; reactions are grouped by the subsystem or pathway that their identifiers have in BiGG, VMH, KEGG or MetaCyc, so a group may be only a fragment of its pathway.
Identifiers like apv:Apar_0129 are KEGG genes, often of other species, which seem to stand in for this genome's matching genes.

- D-fructose-6-phosphate + Glyceraldehyde3-phosphate <-> D-Erythrose4-phosphate + D-Xylulose5-phosphate in the cytosol. Transketolase, Putative (EC 2.2.1.1), encoded by apv:Apar_0129 or rfa:A3L23_04943 or mmal:CKJ54_14795.
- Glycerone-phosphate + D-Erythrose4-phosphate <-> Sedoheptulose 1,7-bisphosphate in the cytosol. Sedoheptulose 1,7-Bisphosphate D-Glyceraldehyde-3-Phosphate-Lyase (EC 4.1.2.-, 4.1.2.13), encoded by mkn:MKAN_17620.
- 6-O-phosphonato-beta-D-fructofuranose + Phosphate -> H2O + Acetylphosphate + D-Erythrose4-phosphate in the cytosol. D-fructose-6-phosphate D-erythrose-4-phosphate-lyase (adding phosphate, acetyl-phosphate-forming) (EC 4.1.2.22), encoded by mfj:MFLOJ_05990.